One subsystem of Genome-scale metabolic model for hepatocytes, iHepatocytes2322 (SysBioChalmers/EnzymeConstrained_humanModels), a genome-scale metabolic model of an organism or community that the file does not name: 125 reactions and 119 genes.

- dUDP + H2O => dUMP + Pi in the cytosol. HMR_3965 (EC 3.6.1.23), encoded by DUT.
- ADP + dUDP <=> ATP + dUMP in the cytosol. HMR_3968 (EC 2.7.4.9), encoded by DTYMK.
- ATP + H2O => AMP + PPi in the mitochondrion. Nucleoside-Triphosphate Diphosphatase (EC 3.6.1.19), encoded by ITPA.
- CDP + GDP <=> CMP + GTP in the cytosol. HMR_3967 (EC 2.7.4.14), encoded by CMPK1.
- ADP + H2O => AMP + Pi in the compartment s. HMR_3999 (EC 3.6.1.5), encoded by ENTPD1 or ENTPD3 or ENTPD8.
- ADP + CDP <=> ATP + CMP in the cytosol. HMR_4024 (EC 2.7.4.14, 2.7.4.25), encoded by CMPK1.
- ADP + CDP <=> ATP + CMP in the mitochondrion. HMR_4026 (EC 2.7.4.14), encoded by CMPK2.
- ATP + thymidine => ADP + dTMP in the cytosol. HMR_4054 (EC 2.7.1.21), encoded by TK1.
- H2O + UTP => Pi + UDP in the compartment s. HMR_4061 (EC 3.6.1.39, 3.6.1.5), encoded by ENTPD1 or ENTPD3 or ENTPD8.
- adenosine + ATP => ADP + AMP in the mitochondrion. HMR_4083, no gene assigned.
- GTP + H2O => GDP + Pi in the compartment s. HMR_4136 (EC 3.6.5.1, 3.6.5.2, 3.6.5.3, 3.6.5.4, 3.6.5.5, 3.6.5.6), encoded by ENTPD2 or DNM1L or EEF1A2 or DNM1 or ENTPD1 or EFL1 or EEF1A1 or GFM2 or EEF2 or ENTPD3 or GFM1 or CANT1 or TUFM or ENTPD5 or ENTPD8 or ENTPD4 or ENTPD6 or DNM3.
- ATP + cytidine => ADP + CMP in the cytosol. HMR_4180 (EC 2.7.1.48), encoded by UCK1 or UCK2 or UCKL1.
- ATP + sulfate => adenylyl sulfate + PPi in the cytosol. HMR_4185 (EC 2.7.7.4), encoded by PAPSS1 or PAPSS2.
- adenylyl sulfate + ATP => ADP + PAPS in the cytosol. HMR_4186 (EC 2.7.1.25), encoded by PAPSS1 or PAPSS2.
- H2O + IDP => IMP + Pi in the compartment s. HMR_4342 (EC 3.6.1.5, 3.6.1.6), encoded by ENTPD2 or ENTPD1 or ENTPD3 or CANT1 or ENTPD5 or ENTPD8 or ENTPD4 or ENTPD6.
- 5,6-Dihydrouracil + NAD+ <=> H+ + NADH + uracil in the cytosol. HMR_4344 (EC 1.3.1.1), no gene assigned.
- 2-deoxy-D-ribose-1-phosphate + uracil <=> deoxyuridine + Pi in the cytosol. HMR_4680 (EC 2.4.2.3), encoded by UPP2 or UPP1.
- ATP + deoxyuridine => ADP + dUMP in the cytosol. HMR_4641 (EC 2.7.1.21), encoded by TK1.
- ATP + thymidine => ADP + dTMP in the mitochondrion. HMR_4483 (EC 2.7.1.21), encoded by TK2.
- dCDP + H2O => dCMP + Pi in the cytosol. HMR_4516 (EC 3.6.1.12), no gene assigned.
- dCMP + H2O => dUMP + NH3 in the cytosol. HMR_4507 (EC 3.5.4.12), encoded by DCTD.
- dCDP + dGDP <=> dCMP + dGTP in the cytosol. HMR_8450 (EC 2.7.4.14), encoded by CMPK1.
- 2 dCDP <=> dCMP + dCTP in the cytosol. HMR_8452 (EC 2.7.4.14), encoded by CMPK1.
- dADP + dCDP <=> dATP + dCMP in the cytosol. HMR_8454 (EC 2.7.4.14), encoded by CMPK1.
- 0.3 dATP + 0.2 dCTP + 0.2 dGTP + 0.3 dTTP => DNA + PPi in the cytosol. HMR_7160 (EC 2.7.7.7), encoded by POLA2 or POLQ or POLB or POLD3 or POLE2 or POLI or POLA1 or POLD2 or PAPD7 or MYBBP1A or POLH.
- DNA + H2O => 0.3 dAMP + 0.2 dCMP + 0.2 dGMP + 0.3 dTMP in the cytosol. HMR_7163 (EC 3.1.11.2), encoded by RAD1.
- 2 dADP <=> dAMP + dATP in the cytosol. HMR_7802 (EC 2.7.4.3), encoded by AK5.
- dADP + UDP <=> dATP + UMP in the cytosol. HMR_7869 (EC 2.7.4.14), encoded by CMPK1.
- CDP + dADP <=> CMP + dATP in the cytosol. HMR_8469 (EC 2.7.4.14), encoded by CMPK1.
- CDP + UDP <=> CTP + UMP in the cytosol. HMR_7863 (EC 2.7.4.14), encoded by CMPK1.
- 0.18 ATP + 0.3 CTP + 0.34 GTP + 0.18 UTP => PPi + RNA in the cytosol. HMR_7161 (EC 2.7.7.6, 2.7.7.19, 2.7.7.52), encoded by POLR2J or POLR3B or RIPOR1 or POLR2B or POLR1A or POLR2E or POLRMT or POLR2F or POLR2I or MTPAP or PAPOLG or POLR3GL or POLR3F or POLR1E or POLR2D or POLR3A or POLR2H or PAPD4 or POLR2G or POLR1C or POLR2A or POLR1D or PAPOLB.
- H2O + RNA => 0.18 AMP + 0.3 CMP + 0.34 GMP + 0.18 UMP in the cytosol. HMR_7164 (EC 3.1.11.2), encoded by RAD1.
- 2 UDP <=> UMP + UTP in the cytosol. HMR_7865 (EC 2.7.4.14), encoded by CMPK1.
- GDP + UDP <=> GTP + UMP in the cytosol. HMR_7867 (EC 2.7.4.14), encoded by CMPK1.
- dCDP + UDP <=> dCTP + UMP in the cytosol. HMR_7871 (EC 2.7.4.14), encoded by CMPK1.
- CDP + dCDP <=> CMP + dCTP in the cytosol. HMR_8471 (EC 2.7.4.14), encoded by CMPK1.
- dGDP + UDP <=> dGTP + UMP in the cytosol. HMR_7873 (EC 2.7.4.14), encoded by CMPK1.
- CDP + dGDP <=> CMP + dGTP in the cytosol. HMR_8448 (EC 2.7.4.14), encoded by CMPK1.
- dCDP + UDP <=> dCMP + UTP in the cytosol. HMR_8456 (EC 2.7.4.14), encoded by CMPK1.
- dCDP + GDP <=> dCMP + GTP in the cytosol. HMR_8461 (EC 2.7.4.3), encoded by AK5.
- CDP + dCDP <=> CTP + dCMP in the cytosol. HMR_8463 (EC 2.7.4.14), encoded by CMPK1.
- 2 CDP <=> CMP + CTP in the cytosol. HMR_8465 (EC 2.7.4.14), encoded by CMPK1.
- CDP + UDP <=> CMP + UTP in the cytosol. HMR_8467 (EC 2.7.4.14), encoded by CMPK1.
- ATP + deoxyguanosine => ADP + dGMP in the mitochondrion. HMR_4601 (EC 2.7.1.113), encoded by DGUOK.
- dADP + dGDP <=> dATP + dGMP in the mitochondrion. HMR_8481, no gene assigned.
- ATP + deoxyadenosine => ADP + dAMP in the cytosol. HMR_4633 (EC 2.7.1.76, 2.7.1.76), encoded by ADA.
- ADP + dTTP <=> ATP + dTDP in the cytosol. HMR_4635 (EC 2.7.4.6), encoded by NME1-NME2 or NME3 or NME4 or NME5 or NME7 or NME6 or NME1 or NME2.
- 10-formyl-THF + GAR => N-formyl-GAR + THF in the cytosol. HMR_4806 (EC 2.1.2.2), encoded by GART.
- guanosine + H2O => NH3 + xanthosine in the cytosol. HMR_5394 (EC 3.5.4.15), no gene assigned.
- 0.18 ADP + 0.3 CDP + 0.34 GDP + 0.18 UDP => Pi + RNA in the cytosol. HMR_7162 (EC 2.7.7.8), encoded by PNPT1.
- AMP + H2O => adenosine + Pi in the compartment l. HMR_7713 (EC 3.1.3.5), encoded by NT5E.
- H2O + UMP => Pi + uridine in the compartment l. HMR_7716 (EC 3.1.3.5), encoded by NT5E.
- CMP + H2O => cytidine + Pi in the compartment l. HMR_7721 (EC 3.1.3.5), encoded by NT5E.
- dTMP + H2O => Pi + thymidine in the compartment l. HMR_7725 (EC 3.1.3.-), encoded by NT5C.
- GMP + H2O => guanosine + Pi in the compartment l. HMR_7728 (EC 3.1.3.5), encoded by NT5E.
- ADP + GDP <=> AMP + GTP in the cytosol. HMR_7800 (EC 2.7.4.3), encoded by AK5.
- ADP + GDP <=> AMP + GTP in the mitochondrion. HMR_7801 (EC 2.7.4.10), encoded by AK3.
- 2 UDP <=> UMP + UTP in the nucleus. HMR_7866 (EC 2.7.4.14), encoded by CMPK1.
- CDP + UDP <=> CTP + UMP in the nucleus. HMR_7864 (EC 2.7.4.14), encoded by CMPK1.
- ADP + CTP <=> ATP + CDP in the nucleus. HMR_7885 (EC 2.7.4.6), encoded by NME1-NME2 or NME1.
- CDP + dGDP <=> CMP + dGTP in the nucleus. HMR_8449 (EC 2.7.4.14), encoded by CMPK1.
- dGDP + UDP <=> dGTP + UMP in the nucleus. HMR_7874 (EC 2.7.4.14), encoded by CMPK1.
- ADP + dGTP <=> ATP + dGDP in the nucleus. HMR_7888 (EC 2.7.4.6), encoded by NME1-NME2 or NME1.
- dCDP + dGDP <=> dCMP + dGTP in the nucleus. HMR_8451 (EC 2.7.4.14), encoded by CMPK1.
- 2 dCDP <=> dCMP + dCTP in the nucleus. HMR_8453 (EC 2.7.4.14), encoded by CMPK1.
- dADP + dCDP <=> dATP + dCMP in the nucleus. HMR_8455 (EC 2.7.4.14), encoded by CMPK1.
- dADP + UDP <=> dATP + UMP in the nucleus. HMR_7870 (EC 2.7.4.14), encoded by CMPK1.
- ADP + dATP <=> ATP + dADP in the nucleus. HMR_7892 (EC 2.7.4.6), encoded by NME1-NME2 or NME1.
- CDP + dADP <=> CMP + dATP in the nucleus. HMR_8470 (EC 2.7.4.14), encoded by CMPK1.
- GDP + UDP <=> GTP + UMP in the nucleus. HMR_7868 (EC 2.7.4.14), encoded by CMPK1.
- dCDP + UDP <=> dCTP + UMP in the nucleus. HMR_7872 (EC 2.7.4.14), encoded by CMPK1.
- ADP + dCTP <=> ATP + dCDP in the nucleus. HMR_7891 (EC 2.7.4.6), encoded by NME1-NME2 or NME1.
- dCDP + UDP <=> dCMP + UTP in the nucleus. HMR_8457 (EC 2.7.4.14), encoded by CMPK1.
- ADP + dCDP <=> ATP + dCMP in the nucleus. HMR_8459 (EC 2.7.4.14), encoded by CMPK1.
- CDP + dCDP <=> CTP + dCMP in the nucleus. HMR_8460 (EC 2.7.4.14), encoded by CMPK1.
- 2 CDP <=> CMP + CTP in the nucleus. HMR_8466 (EC 2.7.4.14), encoded by CMPK1.
- dCDP + GDP <=> dCMP + GTP in the nucleus. HMR_8462 (EC 2.7.4.14), encoded by CMPK1.
- ADP + dCMP <=> ATP + deoxycytidine in the nucleus. HMR_8478 (EC 2.7.1.74), encoded by DCK.
- dCMP + UDP <=> deoxycytidine + UTP in the nucleus. HMR_8479 (EC 2.7.1.74), encoded by DCK.
- deoxycytidine + H2O => deoxyuridine + NH3 in the nucleus. HMR_8480 (EC 3.5.4.5), encoded by AICDA.
- ADP + UTP <=> ATP + UDP in the nucleus. HMR_7884 (EC 2.7.4.6), encoded by NME1-NME2 or NME1.
- CDP + UDP <=> CMP + UTP in the nucleus. HMR_8468 (EC 2.7.4.14), encoded by CMPK1.
- CDP + dCDP <=> CMP + dCTP in the nucleus. HMR_8472 (EC 2.7.4.14), encoded by CMPK1.
- ADP + UDP <=> ATP + UMP in the nucleus. HMR_7876 (EC 2.7.4.14), encoded by CMPK1.
- ADP + CDP <=> ATP + CMP in the nucleus. HMR_8458 (EC 2.7.4.14), encoded by CMPK1.
- CDP + GDP <=> CMP + GTP in the nucleus. HMR_8464 (EC 2.7.4.14), encoded by CMPK1.
- ADP + UDP <=> ATP + UMP in the mitochondrion. HMR_7875 (EC 2.7.4.14), encoded by CMPK2.
- H2O + UMP => Pi + uridine in the mitochondrion. HMR_7717, encoded by NT5M.
- ADP + dITP <=> ATP + dIDP in the cytosol. HMR_7878 (EC 2.7.4.6), encoded by NME1-NME2 or NME3 or NME4 or NME5 or NME7 or NME6 or NME1 or NME2.
- dITP + H+ + H2O => dIMP + PPi in the cytosol. HMR_7879 (EC 3.6.1.19), encoded by ITPA.
- dIMP + H2O => deoxyinosine + H+ + Pi in the cytosol. HMR_7880 (EC 3.1.3.-), encoded by NT5C.
- ADP + dITP <=> ATP + dIDP in the nucleus. HMR_7881 (EC 2.7.4.6), encoded by NME1-NME2 or NME1.
- ADP + GTP <=> ATP + GDP in the nucleus. HMR_7882 (EC 2.7.4.6), encoded by NME1-NME2 or NME1.
- ADP + UTP <=> ATP + UDP in the mitochondrion. HMR_7883 (EC 2.7.4.6), encoded by NME4.
- ADP + dTTP <=> ATP + dTDP in the mitochondrion. HMR_7886 (EC 2.7.4.6), encoded by NME4.
- ADP + dTTP <=> ATP + dTDP in the nucleus. HMR_7887 (EC 2.7.4.6), encoded by NME1-NME2 or NME1.
- ADP + dUTP <=> ATP + dUDP in the nucleus. HMR_7889 (EC 2.7.4.6), encoded by NME1-NME2 or NME1.
- ADP + dCTP <=> ATP + dCDP in the mitochondrion. HMR_7890 (EC 2.7.4.6), encoded by NME4.
- ADP + ITP <=> ATP + IDP in the nucleus. HMR_7893 (EC 2.7.4.6), encoded by NME1-NME2 or NME1.
- ADP + dITP <=> ATP + dIDP in the mitochondrion. HMR_7894 (EC 2.7.4.6), encoded by NME4.
- ADP + ITP <=> ATP + IDP in the mitochondrion. HMR_7895 (EC 2.7.4.6), encoded by NME4.
- cGMP + H2O => GMP in the nucleus. HMR_8083 (EC 3.1.4.35), encoded by PDE4A or PDE8A or PDE6C or PDE4C or PDE10A or PDE8B or PDE4D or PDE1A or PDE1B or PDE11A or PDE6A or PDE6B or IL18BP or PDE5A or PDE6H or PDE3B or PDE1C or PDE6D or PDE9A or PDE7B or PDE3A or PDE4B or PDE6G or PDE2A or PDE7A.
- cGMP + H2O => GMP in the Golgi apparatus. HMR_8085 (EC 3.1.4.17), encoded by PDE4A or PDE8A or PDE6C or PDE4C or PDE10A or PDE8B or PDE4D or PDE1A or PDE1B or PDE11A or PDE6A or PDE6B or IL18BP or PDE5A or PDE6H or PDE3B or PDE1C or PDE6D or PDE9A or PDE7B or PDE3A or PDE4B or PDE6G or PDE2A or PDE7A.
- cAMP + H2O => AMP in the Golgi apparatus. HMR_8087 (EC 3.1.4.17), encoded by PDE4A or PDE8A or PDE6C or PDE4C or PDE10A or PDE8B or PDE4D or PDE1A or PDE1B or PDE11A or PDE6A or PDE6B or IL18BP or PDE5A or PDE6H or PDE3B or PDE1C or PDE6D or PDE9A or PDE7B or PDE3A or PDE4B or PDE6G or PDE2A or PDE7A.
- ADP-glucose + H2O => AMP + glucose-1-phosphate in the cytosol. HMR_8443 (EC 3.6.1.13), encoded by NUDT5.
- ADP-mannose + H2O => AMP + mannose-1-phosphate in the cytosol. HMR_8444 (EC 3.6.1.13), encoded by NUDT5.
- ATP + cytidine => ADP + CMP in the mitochondrion. HMR_8445, no gene assigned.
- cytidine + H2O => NH3 + uridine in the nucleus. HMR_8446 (EC 3.5.4.5), encoded by AICDA.
- deoxyadenosine + H2O => deoxyinosine + NH3 in the compartment s. HMR_8473 (EC 3.5.4.4), encoded by ADA.
- ATP + 2 H2O => AMP + 2 Pi in the compartment s. HMR_8474 (EC 3.6.1.5, 3.6.1.6, 3.6.1.42), encoded by ENTPD2 or ENTPD1 or ENTPD3 or CANT1 or ENTPD5 or ENTPD8 or ENTPD4 or ENTPD6.
- ADP + dCMP <=> ATP + deoxycytidine in the mitochondrion. HMR_8477, no gene assigned.
- H+ + NADPH + oxidized thioredoxin => NADP+ + thioredoxin in the mitochondrion. HMR_8482 (EC 1.8.1.9), encoded by TXNRD2 or TXNRD3 or TXNRD1.
- dUTP + H2O => dUMP + PPi in the nucleus. HMR_8483 (EC 3.6.1.23), encoded by DUT.
- ATP + inosine => ADP + IMP in the mitochondrion. HMR_8484, no gene assigned.
- H2O + UDP => Pi + UMP in the Golgi apparatus. HMR_8485 (EC 3.6.1.6), encoded by CANT1 or ENTPD4 or ENTPD6.
- adenosine + Pi <=> adenine + ribose-1-phosphate in the cytosol. HMR_8486 (EC 2.4.2.1), encoded by PNP.
- H2O + UMP => Pi + uridine in the compartment s. HMR_8487 (EC 3.1.3.5), encoded by NT5C3A or NT5E.
- H2O + XTP => PPi + xanthosine-5-phosphate in the cytosol. HMR_8488 (EC 3.6.1.19), encoded by ITPA.
- H2O + ITP => IMP + PPi in the cytosol. HMR_8489 (EC 3.6.1.19), encoded by ITPA.
- dCMP + H2O => deoxycytidine + Pi in the compartment l. HMR_8493 (EC 3.1.3.2), encoded by ACP2.
- dAMP + H2O => deoxyadenosine + Pi in the compartment l. HMR_8494 (EC 3.1.3.2), encoded by ACP2.
- dGMP + H2O => deoxyguanosine + Pi in the compartment l. HMR_8495 (EC 3.1.3.2), encoded by ACP2.
- ATP + dUMP => ADP + dUDP in the mitochondrion. HMR_4640 (EC 2.7.4.4, 2.7.4.9), encoded by DTYMK.
- ATP + deoxyuridine => ADP + dUMP in the mitochondrion. HMR_6625 (EC 2.7.1.21), encoded by TK2.
- dUMP + H2O => deoxyuridine + Pi in the mitochondrion. HMR_6626 (EC 3.1.3.-), encoded by NT5C or NT5M.

Genes: DUT, ITPA, CMPK1, DTYMK, ENTPD1, ENTPD3, ENTPD8, CMPK2, TK1, ENTPD2, DNM1L, EEF1A2, DNM1, EFL1, EEF1A1, GFM2, EEF2, GFM1, CANT1, TUFM, ENTPD5, ENTPD4, ENTPD6, DNM3, UCK1, UCK2, UCKL1, PAPSS1, PAPSS2, TK2, DCTD, DGUOK, ADA, NME1-NME2, NME3, NME4, NME5, NME7, NME6, NME1, NME2, UPP2, UPP1, GART, NT5C, NT5M, POLA2, POLQ, POLB, POLD3, POLE2, POLI, POLA1, POLD2, PAPD7, MYBBP1A, POLH, POLR2J, POLR3B, RIPOR1, POLR2B, POLR1A, POLR2E, POLRMT, POLR2F, POLR2I, MTPAP, PAPOLG, POLR3GL, POLR3F, POLR1E, POLR2D, POLR3A, POLR2H, PAPD4, POLR2G, POLR1C, POLR2A, POLR1D, PAPOLB, PNPT1, RAD1, NT5E, AK5, AK3, PDE4A, PDE8A, PDE6C, PDE4C, PDE10A, PDE8B, PDE4D, PDE1A, PDE1B, PDE11A, PDE6A, PDE6B, IL18BP, PDE5A, PDE6H, PDE3B, PDE1C, PDE6D, PDE9A, PDE7B, PDE3A, PDE4B, PDE6G, PDE2A, PDE7A, NUDT5, AICDA, DCK, TXNRD2, TXNRD3, TXNRD1, PNP, NT5C3A, ACP2

Subsystem: Nucleotide metabolism